A KEGG organism pathway
Organism: Granulibacter bethesdensis CGDNIH4 (Prokaryotes > Bacteria > Alphaproteobacteria > Granulibacter) (part 7 of 7)
The steps and any description are KEGG's general ones. This genome's genes are matched to them by orthology.

Further reactions:
- Maltodextrin <=> Maltose. Maltodextrin + H2O <=> Maltose (R11262, EC 3.2.1.1). Catalysed by maltose alpha-D-glucosyltransferase / alpha-amylase: GbCGDNIH4_0751.
- Maltose <=> alpha,alpha-Trehalose (R01557, EC 5.4.99.16). Catalysed by maltose alpha-D-glucosyltransferase / alpha-amylase: GbCGDNIH4_0751.
- Maltose <=> D-Glucose. Amylose + n D-Glucose <=> n Maltose (R05196, EC 2.4.1.25). Catalysed by 4-alpha-glucanotransferase: GbCGDNIH4_0748.
- 4a-Hydroxytetrahydrobiopterin <=> Dihydrobiopterin. 4a-Hydroxytetrahydrobiopterin <=> Dihydrobiopterin + H2O (R04734, EC 4.2.1.96). Catalysed by 4a-hydroxytetrahydrobiopterin dehydratase: GbCGDNIH4_0777.
- 3-Dehydrosphinganine <=> Oxidized ceramide. 3-Dehydrosphinganine + Acyl-CoA <=> Oxidized ceramide + CoA (R13552, EC 2.3.1.-). Catalysed by bacterial ceramide synthase: GbCGDNIH4_0235.
- Reduced FMN <=> Dimethylbenzimidazole. Reduced FMN + Oxygen <=> Dimethylbenzimidazole + D-Erythrose 4-phosphate + H2O (R09083, EC 1.13.11.79). Catalysed by 5,6-dimethylbenzimidazole synthase: GbCGDNIH4_1100.
- 5,6,7,8-Tetrahydromethanopterin + Formaldehyde <=> 5,10-Methylenetetrahydromethanopterin. 5,6,7,8-Tetrahydromethanopterin + Formaldehyde <=> 5,10-Methylenetetrahydromethanopterin + H2O (R08058, EC 4.2.1.147). Catalysed by 5,6,7,8-tetrahydromethanopterin hydro-lyase: GbCGDNIH4_0524, GbCGDNIH4_0770.
- Methylamine <=> N-Methyl-L-glutamate. Methylamine + L-Glutamate <=> Ammonia + N-Methyl-L-glutamate (R01586, EC 2.1.1.21). Catalysed by methylamine---glutamate N-methyltransferase subunit A: GbCGDNIH4_2113; methylamine---glutamate N-methyltransferase subunit B: GbCGDNIH4_2112; methylamine---glutamate N-methyltransferase subunit C: GbCGDNIH4_2111.
- N-Methyl-L-glutamate <=> Formaldehyde. N-Methyl-L-glutamate + Acceptor + H2O <=> L-Glutamate + Formaldehyde + Reduced acceptor (R00609, EC 1.5.99.5). Catalysed by methylglutamate dehydrogenase subunit A: GbCGDNIH4_0177; methylglutamate dehydrogenase subunit B: GbCGDNIH4_0175; methylglutamate dehydrogenase subunit C: GbCGDNIH4_0174; methylglutamate dehydrogenase subunit D: GbCGDNIH4_0173.
- Trimethylamine N-oxide <=> Dimethylamine. Trimethylamine N-oxide <=> Dimethylamine + Formaldehyde (R02512, EC 4.1.2.32). Catalysed by trimethylamine-oxide aldolase: GbCGDNIH4_1824.
- Trimethylamine <=> Trimethylamine N-oxide. Trimethylamine + NADPH + H+ + Oxygen <=> Trimethylamine N-oxide + NADP+ + H2O (R05623, EC 1.14.13.148). Catalysed by trimethylamine monooxygenase: GbCGDNIH4_1825.
- Molybdoenzyme molybdenum cofactor <=> Guanylyl molybdenum cofactor. Molybdoenzyme molybdenum cofactor + GTP <=> Guanylyl molybdenum cofactor + Diphosphate (R11581, EC 2.7.7.77). Catalysed by molybdenum cofactor guanylyltransferase: GbCGDNIH4_2366.
- Propanoate <=> Propanoyl-CoA. ATP + Propanoate + CoA <=> AMP + Diphosphate + Propanoyl-CoA (R00925, EC 6.2.1.1). Catalysed by acetyl-CoA synthetase: GbCGDNIH4_0265.
- myo-Inositol 4-phosphate <=> myo-Inositol. myo-Inositol 4-phosphate + H2O <=> myo-Inositol + Orthophosphate (R01186, EC 3.1.3.25). Catalysed by myo-inositol-1(or 4)-monophosphatase: GbCGDNIH4_1084.
- 1D-myo-Inositol 3-phosphate <=> CDP-1L-myo-inositol. CTP + 1D-myo-Inositol 3-phosphate <=> Diphosphate + CDP-1L-myo-inositol (R09669, EC 2.7.7.74). Catalysed by 1L-myo-inositol 1-phosphate cytidylyltransferase: GbCGDNIH4_0237.
- Creatinine <=> Creatine. Creatinine + H2O <=> Creatine (R01884, EC 3.5.2.10). Catalysed by creatinine amidohydrolase: GbCGDNIH4_0830.
- L-Glutamate 5-semialdehyde <=> L-Glutamate. L-Glutamate 5-semialdehyde + NAD+ + H2O <=> L-Glutamate + NADH + H+ (R00245, EC 1.2.1.88). Catalysed by RHH-type transcriptional regulator, proline utilization regulon repressor / proline dehydrogenase / delta 1-pyrroline-5-carboxylate dehydrogenase: GbCGDNIH4_0110.
- 3'-Phosphoadenylyl sulfate <=> Adenylyl sulfate. 3'-Phosphoadenylyl sulfate + H2O <=> Adenylyl sulfate + Orthophosphate (R00508, EC 3.1.3.7). Catalysed by 3'(2'), 5'-bisphosphate nucleotidase: GbCGDNIH4_2201.
- sn-Glycerol 3-phosphate <=> Glycerone phosphate. sn-Glycerol 3-phosphate + NAD+ <=> Glycerone phosphate + NADH + H+ (R00842, EC 1.1.1.94). Catalysed by glycerol-3-phosphate dehydrogenase (NAD(P)+): GbCGDNIH4_2427.
- sn-Glycerol 3-phosphate <=> Glycerone phosphate. sn-Glycerol 3-phosphate + NADP+ <=> Glycerone phosphate + NADPH + H+ (R00844, EC 1.1.1.94). Catalysed by glycerol-3-phosphate dehydrogenase (NAD(P)+): GbCGDNIH4_2427.
- sn-Glycerol 3-phosphate <=> 1-Acyl-sn-glycerol 3-phosphate. Acyl phosphate + sn-Glycerol 3-phosphate <=> 1-Acyl-sn-glycerol 3-phosphate + Orthophosphate (R12241, EC 2.3.1.275). Catalysed by acyl phosphate:glycerol-3-phosphate acyltransferase: GbCGDNIH4_0806.
- 3-(Methylthio)propanoate <=> 1,2-Dihydroxy-5-(methylthio)pent-1-en-3-one. 1,2-Dihydroxy-5-(methylthio)pent-1-en-3-one + Oxygen <=> 3-(Methylthio)propanoate + Formate + CO (R07363, EC 1.13.11.53). Catalysed by 1,2-dihydroxy-3-keto-5-methylthiopentene dioxygenase: GbCGDNIH4_2266.
- Phytic acid <=> Inositol 1,2,3,5,6-pentakisphosphate. Phytic acid + H2O <=> Inositol 1,2,3,5,6-pentakisphosphate + Orthophosphate (R03372, EC 3.1.3.26). Catalysed by 4-phytase / acid phosphatase: GbCGDNIH4_1410.
- Ethanolamine <=> Acetaldehyde. Ethanolamine <=> Acetaldehyde + Ammonia (R00749, EC 4.3.1.7). Catalysed by ethanolamine ammonia-lyase large subunit: GbCGDNIH4_1891; ethanolamine ammonia-lyase small subunit: GbCGDNIH4_1892.
- CDP-diacylglycerol <=> Phosphatidylglycerophosphate. CDP-diacylglycerol + sn-Glycerol 3-phosphate <=> CMP + Phosphatidylglycerophosphate (R01801, EC 2.7.8.5). Catalysed by CDP-diacylglycerol---glycerol-3-phosphate 3-phosphatidyltransferase: GbCGDNIH4_2083.
- Phosphatidylglycerophosphate <=> Phosphatidylglycerol. Phosphatidylglycerophosphate + H2O <=> Phosphatidylglycerol + Orthophosphate (R02029, EC 3.1.3.27). Catalysed by phosphatidylglycerophosphatase A: GbCGDNIH4_1193.
- CDP-diacylglycerol + Phosphatidylglycerol <=> Cardiolipin. Phosphatidylglycerol + CDP-diacylglycerol <=> Cardiolipin + CMP (R02030, EC 2.7.8.41). Catalysed by cardiolipin synthase (CMP-forming): GbCGDNIH4_2036.
- D-Glucose 6-phosphate <=> D-Glucose. ATP + D-Glucose <=> ADP + D-Glucose 6-phosphate (R00299, EC 2.7.1.2). Catalysed by glucokinase: GbCGDNIH4_0980.
- D-Glucose 6-phosphate <=> D-Fructose 6-phosphate (R00771, EC 5.3.1.9). Catalysed by transaldolase / glucose-6-phosphate isomerase: GbCGDNIH4_0855.
- D-Glucose 6-phosphate <=> 1D-myo-Inositol 3-phosphate (R07324, EC 5.5.1.4). Catalysed by myo-inositol-1-phosphate synthase: GbCGDNIH4_0236.
- D-Ornithine <=> 5-Amino-2-oxopentanoic acid. D-Ornithine + 2-Oxo acid <=> 5-Amino-2-oxopentanoic acid + D-Amino acid (R02459, EC 2.6.1.21). Catalysed by D-alanine transaminase: GbCGDNIH4_1121.
- Glutathione <=> Cys-Gly. Glutathione + H2O <=> Cys-Gly + L-Glutamate (R00494, EC 3.4.19.13). Catalysed by gamma-glutamyltranspeptidase / glutathione hydrolase: GbCGDNIH4_0379, GbCGDNIH4_0974, GbCGDNIH4_1117.
- Cys-Gly <=> Glycine + L-Cysteine. Cys-Gly + H2O <=> L-Cysteine + Glycine (R00899, EC 3.4.11.1, 3.4.11.2). Catalysed by leucyl aminopeptidase: GbCGDNIH4_0317, GbCGDNIH4_2202; aminopeptidase N: GbCGDNIH4_0675.
- Glutathione <=> (5-L-Glutamyl)-L-amino acid. Glutathione + L-Amino acid <=> Cys-Gly + (5-L-Glutamyl)-L-amino acid (R01262, EC 2.3.2.2). Catalysed by gamma-glutamyltranspeptidase / glutathione hydrolase: GbCGDNIH4_0379, GbCGDNIH4_0974, GbCGDNIH4_1117.
- Glutathione <=> R-S-Glutathione. RX + Glutathione <=> Halide + R-S-Glutathione (R03522, EC 2.5.1.18). Catalysed by glutathione S-transferase: GbCGDNIH4_0168, GbCGDNIH4_0705, GbCGDNIH4_1353.
- R-S-Glutathione <=> R-S-Cysteinylglycine. R-S-Glutathione + H2O <=> R-S-Cysteinylglycine + L-Glutamate (R03916, EC 2.3.2.2). Catalysed by gamma-glutamyltranspeptidase / glutathione hydrolase: GbCGDNIH4_0379, GbCGDNIH4_0974, GbCGDNIH4_1117.
- R-S-Cysteinylglycine <=> S-Substituted L-cysteine. R-S-Cysteinylglycine + H2O <=> S-Substituted L-cysteine + Glycine (R04951, EC 3.4.11.1, 3.4.11.2). Catalysed by leucyl aminopeptidase: GbCGDNIH4_0317, GbCGDNIH4_2202; aminopeptidase N: GbCGDNIH4_0675.
- Glutathione disulfide <=> Glutathione. 2 Glutathione + NADP+ <=> Glutathione disulfide + NADPH + H+ (R00115, EC 1.8.1.7). Catalysed by glutathione reductase (NADPH): GbCGDNIH4_1427.
- Glutathione disulfide <=> Glutathione. Hydrogen peroxide + 2 Glutathione <=> Glutathione disulfide + 2 H2O (R00274, EC 1.11.1.9). Catalysed by glutathione peroxidase: GbCGDNIH4_1033.
- Glutathione disulfide <=> Glutathione. 2 Glutathione + ROOH <=> Glutathione disulfide + H2O + ROH (R12578, EC 1.11.1.27). Catalysed by glutaredoxin/glutathione-dependent peroxiredoxin: GbCGDNIH4_1878.
- L-Fuculose 1-phosphate <=> Glycerone phosphate. L-Fuculose 1-phosphate <=> Glycerone phosphate + (S)-Lactaldehyde (R02262, EC 4.1.2.17). Catalysed by L-fuculose-phosphate aldolase: GbCGDNIH4_2157.
- Peptide <=> L-Proline. Peptide + H2O <=> L-Proline + Peptide (R00135, EC 3.4.11.5). Catalysed by proline iminopeptidase: GbCGDNIH4_0167.
- 4-Hydroxy-2-oxoglutarate <=> Glyoxylate. 4-Hydroxy-2-oxoglutarate <=> Pyruvate + Glyoxylate (R00470, EC 4.1.3.42). Catalysed by 2-dehydro-3-deoxyphosphogluconate aldolase / (4S)-4-hydroxy-2-oxoglutarate aldolase: GbCGDNIH4_2044.
- L-Asparagine <=> L-Aspartate. L-Asparagine + H2O <=> L-Aspartate + Ammonia (R00485, EC 3.5.1.1). Catalysed by L-asparaginase: GbCGDNIH4_0414.
- Formamide <=> Ammonia. Formamide + H2O <=> Formate + Ammonia (R00524, EC 3.5.1.49). Catalysed by formamidase: GbCGDNIH4_1831.
- L-Asparagine <=> L-Aspartate. ATP + L-Aspartate + L-Glutamine + H2O <=> AMP + Diphosphate + L-Asparagine + L-Glutamate (R00578, EC 6.3.5.4). Catalysed by asparagine synthase (glutamine-hydrolysing): GbCGDNIH4_1983.
- ITP <=> IMP. ITP + H2O <=> IMP + Diphosphate (R00720, EC 3.6.1.66). Catalysed by XTP/dITP diphosphohydrolase: GbCGDNIH4_0026; nucleoside triphosphate diphosphatase: GbCGDNIH4_1126.
- ITP <=> IDP. ATP + IDP <=> ADP + ITP (R00722, EC 2.7.4.6). Catalysed by nucleoside-diphosphate kinase: GbCGDNIH4_2039.
- Ethanol <=> Acetaldehyde. Ethanol + NADP+ <=> Acetaldehyde + NADPH + H+ (R00746, EC 1.1.1.2). Catalysed by alcohol dehydrogenase (NADP+): GbCGDNIH4_2346.
- Dolichyl phosphate D-mannose <=> GDP-mannose + Dolichyl phosphate. GDP-mannose + Dolichyl phosphate <=> GDP + Dolichyl phosphate D-mannose (R01009, EC 2.4.1.83). Catalysed by dolichol-phosphate mannosyltransferase: GbCGDNIH4_1464.
- D-Ribose <=> D-Ribose 5-phosphate. ATP + D-Ribose <=> ADP + D-Ribose 5-phosphate (R01051, EC 2.7.1.15). Catalysed by ribokinase: GbCGDNIH4_1810.
- O-Acetyl-L-homoserine <=> L-Homocysteine. O-Acetyl-L-homoserine + Hydrogen sulfide <=> L-Homocysteine + Acetate (R01287, EC 2.5.1.49). Catalysed by O-acetylhomoserine (thiol)-lyase: GbCGDNIH4_0510.
- Acyl-[acyl-carrier protein] <=> trans-2,3-Dehydroacyl-[acyl-carrier protein]. Acyl-[acyl-carrier protein] + NADP+ <=> trans-2,3-Dehydroacyl-[acyl-carrier protein] + NADPH + H+ (R01404, EC 1.3.1.10). Catalysed by enoyl-[acyl-carrier protein] reductase I: GbCGDNIH4_0225.
- Cob(I)alamin <=> Cobamide coenzyme. ATP + Cob(I)alamin <=> Triphosphate + Cobamide coenzyme (R01492, EC 2.5.1.17). Catalysed by cob(I)alamin adenosyltransferase: GbCGDNIH4_0095; cob(I)alamin adenosyltransferase: GbCGDNIH4_0655, GbCGDNIH4_0656.
- Pyridoxal <=> Pyridoxine. Pyridoxine + NADP+ <=> Pyridoxal + NADPH + H+ (R01708, EC 1.1.1.65). Catalysed by pyridoxine 4-dehydrogenase: GbCGDNIH4_0254.
- Pyridoxal <=> Pyridoxamine. Pyridoxamine + H2O + Oxygen <=> Pyridoxal + Ammonia + Hydrogen peroxide (R01710, EC 1.4.3.5). Catalysed by pyridoxamine 5'-phosphate oxidase: GbCGDNIH4_0226.
- Pyridoxal <=> Pyridoxine. Pyridoxine + Oxygen <=> Pyridoxal + Hydrogen peroxide (R01711, EC 1.4.3.5). Catalysed by pyridoxamine 5'-phosphate oxidase: GbCGDNIH4_0226.
- (R)-S-Lactoylglutathione <=> (R)-Lactate. (R)-S-Lactoylglutathione + H2O <=> Glutathione + (R)-Lactate (R01736, EC 3.1.2.6). Catalysed by hydroxyacylglutathione hydrolase: GbCGDNIH4_0453, GbCGDNIH4_0930.
- O-Acetyl-L-homoserine <=> L-Homoserine. Acetyl-CoA + L-Homoserine <=> CoA + O-Acetyl-L-homoserine (R01776, EC 2.3.1.31). Catalysed by homoserine O-acetyltransferase/O-succinyltransferase: GbCGDNIH4_0142.
- O-Acetyl-L-homoserine <=> L-Homocysteine. O-Acetyl-L-homoserine + Thiosulfate + Thioredoxin + H+ <=> L-Homocysteine + Sulfite + Thioredoxin disulfide + Acetate (R02026). Catalysed by O-acetylhomoserine (thiol)-lyase: GbCGDNIH4_0510.
- Nicotinamide D-ribonucleotide <=> NAD+. NAD+ + H2O <=> AMP + Nicotinamide D-ribonucleotide (R00103, EC 3.6.1.9). Catalysed by nucleoside triphosphate diphosphatase: GbCGDNIH4_1126.
- Nicotinamide D-ribonucleotide <=> NAD+. ATP + Nicotinamide D-ribonucleotide <=> Diphosphate + NAD+ (R00137, EC 2.7.7.18). Catalysed by nicotinate-nucleotide adenylyltransferase: GbCGDNIH4_1709.
- Nicotinamide D-ribonucleotide <=> Nicotinate D-ribonucleotide. Nicotinamide D-ribonucleotide + H2O <=> Nicotinate D-ribonucleotide + Ammonia (R02322, EC 3.5.1.42). Catalysed by nicotinamide-nucleotide amidase: GbCGDNIH4_1192.
- Deoxycytidine <=> Deoxyuridine. Deoxycytidine + H2O <=> Deoxyuridine + Ammonia (R02485, EC 3.5.4.5). Catalysed by cytidine deaminase: GbCGDNIH4_1383.
- (R)-S-Lactoylglutathione <=> Methylglyoxal. (R)-S-Lactoylglutathione <=> Glutathione + Methylglyoxal (R02530, EC 4.4.1.5). Catalysed by lactoylglutathione lyase: GbCGDNIH4_0946, GbCGDNIH4_1231.
- beta-D-Fructose 6-phosphate <=> alpha-D-Glucose 6-phosphate. alpha-D-Glucose 6-phosphate <=> beta-D-Fructose 6-phosphate (R02740, EC 5.3.1.9). Catalysed by transaldolase / glucose-6-phosphate isomerase: GbCGDNIH4_0855.
- 2-Deoxy-D-ribose 5-phosphate <=> Deoxyribose. 2-Deoxy-D-ribose 5-phosphate + ADP <=> Deoxyribose + ATP (R02750, EC 2.7.1.15). Catalysed by ribokinase: GbCGDNIH4_1810.
- 3-Oxoacyl-[acyl-carrier protein] <=> (3R)-3-Hydroxyacyl-[acyl-carrier protein]. (3R)-3-Hydroxyacyl-[acyl-carrier protein] + NADP+ <=> 3-Oxoacyl-[acyl-carrier protein] + NADPH + H+ (R02767, EC 1.1.1.100). Catalysed by 3-oxoacyl-[acyl-carrier protein] reductase: GbCGDNIH4_0057, GbCGDNIH4_2211.
- (3R)-3-Hydroxyacyl-[acyl-carrier protein] <=> trans-2,3-Dehydroacyl-[acyl-carrier protein]. (3R)-3-Hydroxyacyl-[acyl-carrier protein] <=> trans-2,3-Dehydroacyl-[acyl-carrier protein] + H2O (R10208, EC 4.2.1.59). Catalysed by 3-hydroxyacyl-[acyl-carrier-protein] dehydratase: GbCGDNIH4_0943.
- UDP-N-acetylmuramoyl-L-alanine <=> UDP-N-acetylmuramoyl-L-alanyl-D-glutamate. ATP + UDP-N-acetylmuramoyl-L-alanine + D-Glutamate <=> ADP + Orthophosphate + UDP-N-acetylmuramoyl-L-alanyl-D-glutamate (R02783, EC 6.3.2.9). Catalysed by UDP-N-acetylmuramoylalanine--D-glutamate ligase: GbCGDNIH4_0431.
- UDP-N-acetylmuramoyl-L-alanyl-gamma-D-glutamyl-L-lysine <=> UDPMurNAc(oyl-L-Ala-D-gamma-Glu-L-Lys-D-Ala-D-Ala). ATP + UDP-N-acetylmuramoyl-L-alanyl-gamma-D-glutamyl-L-lysine + D-Alanyl-D-alanine <=> ADP + Orthophosphate + UDPMurNAc(oyl-L-Ala-D-gamma-Glu-L-Lys-D-Ala-D-Ala) (R04573, EC 6.3.2.10). Catalysed by UDP-N-acetylmuramoyl-tripeptide--D-alanyl-D-alanine ligase: GbCGDNIH4_0433.
- UDPMurNAc(oyl-L-Ala-D-gamma-Glu-L-Lys-D-Ala-D-Ala) <=> MurAc(oyl-L-Ala-D-gamma-Glu-L-Lys-D-Ala-D-Ala)-diphospho-undecaprenol. UDPMurNAc(oyl-L-Ala-D-gamma-Glu-L-Lys-D-Ala-D-Ala) + di-trans,poly-cis-Undecaprenyl phosphate <=> UMP + MurAc(oyl-L-Ala-D-gamma-Glu-L-Lys-D-Ala-D-Ala)-diphospho-undecaprenol (R05629, EC 2.7.8.13). Catalysed by phospho-N-acetylmuramoyl-pentapeptide-transferase: GbCGDNIH4_0432.
- MurAc(oyl-L-Ala-D-gamma-Glu-L-Lys-D-Ala-D-Ala)-diphospho-undecaprenol <=> Undecaprenyl-diphospho-N-acetylmuramoyl-(N-acetylglucosamine)-L-alanyl-gamma-D-glutamyl-L-lysyl-D-alanyl-D-alanine. MurAc(oyl-L-Ala-D-gamma-Glu-L-Lys-D-Ala-D-Ala)-diphospho-undecaprenol + UDP-N-acetyl-alpha-D-glucosamine <=> Undecaprenyl-diphospho-N-acetylmuramoyl-(N-acetylglucosamine)-L-alanyl-gamma-D-glutamyl-L-lysyl-D-alanyl-D-alanine + UDP (R05662, EC 2.4.1.227). Catalysed by UDP-N-acetylglucosamine--N-acetylmuramyl-(pentapeptide) pyrophosphoryl-undecaprenol N-acetylglucosamine transferase: GbCGDNIH4_0429.
- XTP <=> Xanthosine 5'-phosphate. XTP + H2O <=> Xanthosine 5'-phosphate + Diphosphate (R02720, EC 3.6.1.66). Catalysed by XTP/dITP diphosphohydrolase: GbCGDNIH4_0026.
- Pantetheine <=> Pantetheine 4'-phosphate. ATP + Pantetheine <=> ADP + Pantetheine 4'-phosphate (R02971, EC 2.7.1.33). Catalysed by type III pantothenate kinase: GbCGDNIH4_1287.
- UDP-N-acetylmuramoyl-L-alanine <=> UDP-N-acetylmuramate. ATP + UDP-N-acetylmuramate + L-Alanine <=> ADP + Orthophosphate + UDP-N-acetylmuramoyl-L-alanine (R03193, EC 6.3.2.8). Catalysed by UDP-N-acetylmuramate--alanine ligase: GbCGDNIH4_0428.
- 2-Carboxy-2,5-dihydro-5-oxofuran-2-acetate <=> 2-Oxo-2,3-dihydrofuran-5-acetate. 2-Carboxy-2,5-dihydro-5-oxofuran-2-acetate <=> 2-Oxo-2,3-dihydrofuran-5-acetate + CO2 (R03470, EC 4.1.1.44). Catalysed by 4-carboxymuconolactone decarboxylase: GbCGDNIH4_0956; 3-oxoadipate enol-lactonase / 4-carboxymuconolactone decarboxylase: GbCGDNIH4_0525.
- 2',3'-Cyclic AMP <=> 3'-AMP. 2',3'-Cyclic AMP + H2O <=> 3'-AMP (R03537, EC 3.1.4.16). Catalysed by 2',3'-cyclic-nucleotide 2'-phosphodiesterase: GbCGDNIH4_1096.
- 2',3'-Cyclic UMP <=> 3'-UMP. 2',3'-Cyclic UMP + H2O <=> 3'-UMP (R03538, EC 3.1.4.16). Catalysed by 2',3'-cyclic-nucleotide 2'-phosphodiesterase: GbCGDNIH4_1096.
- Carbamate <=> Carbamoyl phosphate. ATP + Carbamate <=> ADP + Carbamoyl phosphate (R01395, EC 6.3.5.5). Catalysed by carbamoyl-phosphate synthase large subunit: GbCGDNIH4_2288; carbamoyl-phosphate synthase small subunit: GbCGDNIH4_2286.
- L-Selenocysteine <=> L-Alanine + Hydrogen selenide. L-Selenocysteine + Reduced acceptor <=> Hydrogen selenide + L-Alanine + Acceptor (R03599, EC 4.4.1.16). Catalysed by cysteine desulfurase / selenocysteine lyase: GbCGDNIH4_1322.
- Phylloquinone <=> Phylloquinol. Phylloquinone + NADH + H+ <=> Phylloquinol + NAD+ (R03816, EC 1.6.5.2). Catalysed by NAD(P)H dehydrogenase (quinone): GbCGDNIH4_7084.
- Glutaminyl-tRNA <=> L-Glutamyl-tRNA(Gln). Glutaminyl-tRNA + L-Glutamate + Orthophosphate + ADP <=> L-Glutamyl-tRNA(Gln) + L-Glutamine + ATP + H2O (R03905, EC 6.3.5.7). Catalysed by aspartyl-tRNA(Asn)/glutamyl-tRNA(Gln) amidotransferase subunit A: GbCGDNIH4_0952; aspartyl-tRNA(Asn)/glutamyl-tRNA(Gln) amidotransferase subunit B: GbCGDNIH4_0953; aspartyl-tRNA(Asn)/glutamyl-tRNA(Gln) amidotransferase subunit C: GbCGDNIH4_0950.
- 2',3'-Cyclic CMP <=> 3'-CMP. 2',3'-Cyclic CMP + H2O <=> 3'-CMP (R03929, EC 3.1.4.16). Catalysed by 2',3'-cyclic-nucleotide 2'-phosphodiesterase: GbCGDNIH4_1096.
- 5-Hydroxykynurenamine <=> 5-Hydroxykynurenine. 5-Hydroxykynurenamine + CO2 <=> 5-Hydroxykynurenine (R04909, EC 4.1.1.28). Catalysed by aromatic-L-amino-acid/L-tryptophan decarboxylase: GbCGDNIH4_0718.
- L-Selenocystathionine <=> Selenohomocysteine. L-Selenocystathionine + H2O <=> Selenohomocysteine + Ammonia + Pyruvate (R04941, EC 4.4.1.13). Catalysed by cysteine-S-conjugate beta-lyase: GbCGDNIH4_0970.
- Selenohomocysteine <=> L-Selenomethionine. Selenohomocysteine + 5-Methyltetrahydropteroyltri-L-glutamate <=> L-Selenomethionine + Tetrahydropteroyltri-L-glutamate (R09365, EC 2.1.1.13, 2.1.1.14). Catalysed by 5-methyltetrahydrofolate--homocysteine methyltransferase: GbCGDNIH4_0151; 5-methyltetrahydropteroyltriglutamate--homocysteine methyltransferase: GbCGDNIH4_0783.
- L-Selenomethionine <=> Selenomethionyl-tRNA(Met). ATP + L-Selenomethionine + tRNA(Met) <=> AMP + Diphosphate + Selenomethionyl-tRNA(Met) (R04773, EC 6.1.1.10). Catalysed by methionyl-tRNA synthetase: GbCGDNIH4_1077.
- 2',3'-Cyclic GMP <=> Guanosine 3'-phosphate. 2',3'-Cyclic GMP + H2O <=> Guanosine 3'-phosphate (R05135, EC 3.1.4.16). Catalysed by 2',3'-cyclic-nucleotide 2'-phosphodiesterase: GbCGDNIH4_1096.
- Chloroacetaldehyde <=> 2-Chloroethanol. 2-Chloroethanol + 2 Ferricytochrome cL <=> Chloroacetaldehyde + 2 Ferrocytochrome cL + 2 H+ (R09128, EC 1.1.2.7). Catalysed by methanol dehydrogenase (cytochrome c) subunit 1: GbCGDNIH4_0344; methanol dehydrogenase (cytochrome c) subunit 2: GbCGDNIH4_0347.
- cis-2-Chloro-4-carboxymethylenebut-2-en-1,4-olide <=> 2-Chloromaleylacetate. cis-2-Chloro-4-carboxymethylenebut-2-en-1,4-olide + H2O <=> 2-Chloromaleylacetate (R05511, EC 3.1.1.45). Catalysed by carboxymethylenebutenolidase: GbCGDNIH4_1367.
- Cobalt-precorrin 3 <=> Cobalt-precorrin 4. Cobalt-precorrin 3 + S-Adenosyl-L-methionine <=> Cobalt-precorrin 4 + S-Adenosyl-L-homocysteine (R05809, EC 2.1.1.131). Catalysed by precorrin-3B C17-methyltransferase / cobalt-factor III methyltransferase: GbCGDNIH4_0662.
- 4-Fluoromuconolactone <=> 2-Maleylacetate. 4-Fluoromuconolactone + H2O <=> 2-Maleylacetate + Hydrofluoric acid (R08121, EC 3.1.1.45). Catalysed by carboxymethylenebutenolidase: GbCGDNIH4_1367.
- Ethanol <=> Acetaldehyde. Ethanol + 2 Ferricytochrome cL <=> Acetaldehyde + 2 Ferrocytochrome cL + 2 H+ (R09127, EC 1.1.2.7). Catalysed by methanol dehydrogenase (cytochrome c) subunit 1: GbCGDNIH4_0344; methanol dehydrogenase (cytochrome c) subunit 2: GbCGDNIH4_0347.
- 1D-chiro-Inositol <=> 1-Keto-D-chiro-inositol. 1D-chiro-Inositol + NAD+ <=> 1-Keto-D-chiro-inositol + NADH + H+ (R09951, EC 1.1.1.369). Catalysed by myo-inositol 2-dehydrogenase / D-chiro-inositol 1-dehydrogenase: GbCGDNIH4_7140.
- L-Allothreonine <=> L-2-Amino-3-oxobutanoic acid. L-Allothreonine + NADP+ <=> L-2-Amino-3-oxobutanoic acid + NADPH + H+ (R10851, EC 1.1.1.381). Catalysed by 3-hydroxy acid dehydrogenase / malonic semialdehyde reductase: GbCGDNIH4_1742.
- (S)-2-Aminobutanoate <=> 2-Oxobutanoate. (S)-2-Aminobutanoate + 2-Oxoglutarate <=> 2-Oxobutanoate + L-Glutamate (R10991, EC 2.6.1.42). Catalysed by branched-chain amino acid aminotransferase: GbCGDNIH4_0739, GbCGDNIH4_0761.
- (S)-2-Aminobutanoate <=> gamma-L-Glutamyl-L-2-aminobutyrate. ATP + L-Glutamate + (S)-2-Aminobutanoate <=> ADP + Orthophosphate + gamma-L-Glutamyl-L-2-aminobutyrate (R10993, EC 6.3.2.2). Catalysed by glutamate---cysteine ligase: GbCGDNIH4_2187.
- gamma-L-Glutamyl-L-2-aminobutyrate <=> Ophthalmate. ATP + gamma-L-Glutamyl-L-2-aminobutyrate + Glycine <=> ADP + Orthophosphate + Ophthalmate (R10994, EC 6.3.2.3). Catalysed by glutathione synthase: GbCGDNIH4_0112.
- H. pylori KDO2-lipid IVA <=> Stearoyl-KDO2-lipid IVA. Octadecanoyl-[acyl-carrier protein] + H. pylori KDO2-lipid IVA <=> Stearoyl-KDO2-lipid IVA + Acyl-carrier protein (R12193, EC 2.3.1.-). Catalysed by Kdo2-lipid IVA lauroyltransferase/acyltransferase: GbCGDNIH4_2243.
- Acyl-[acyl-carrier protein] <=> Acyl phosphate. Acyl-[acyl-carrier protein] + Orthophosphate <=> Acyl phosphate + Acyl-carrier protein (R12240, EC 2.3.1.274). Catalysed by phosphate acyltransferase: GbCGDNIH4_1013.
- Acyl-[acyl-carrier protein] + Malonyl-[acyl-carrier protein] <=> 3-Oxoacyl-[acyl-carrier protein] + CO2 + Acyl-carrier protein (R02768, EC 2.3.1.179, 2.3.1.41). Catalysed by 3-oxoacyl-[acyl-carrier-protein] synthase I: GbCGDNIH4_0031; 3-oxoacyl-[acyl-carrier-protein] synthase II: GbCGDNIH4_2208.

Other genes on the map:
- GbCGDNIH4_1867: ATP synthase A chain [K02108]
- GbCGDNIH4_1869: ATP synthase B' chain [K02109]
- GbCGDNIH4_1870: ATP synthase B chain [K02109]
- GbCGDNIH4_2058: ATP synthase alpha chain [K02111; EC 7.1.2.2, 7.2.2.1]
- GbCGDNIH4_2056: ATP synthase beta chain [K02112; EC 7.1.2.2, 7.2.2.1]
- GbCGDNIH4_2059: ATP synthase delta chain [K02113]
- GbCGDNIH4_2055: ATP synthase epsilon chain [K02114]
- GbCGDNIH4_2057: ATP synthase gamma chain [K02115]
- GbCGDNIH4_1868: ATP synthase C chain [K02128]
- GbCGDNIH4_0712: Cytochrome c oxidase assembly protein ctaG [K02258]
- GbCGDNIH4_2258: Ubiquinol oxidase subunit B [K02274; EC 7.1.1.9]
- GbCGDNIH4_2259: Cytochrome c oxidase polypeptide II [K02275; EC 7.1.1.9]
- GbCGDNIH4_2250: Cytochrome c oxidase polypeptide III [K02276; EC 7.1.1.9]
- GbCGDNIH4_1274: Cytochrome c oxidase polypeptide III [K02299]
- GbCGDNIH4_1273: Cytochrome O ubiquinol oxidase protein cyoD [K02300]
- GbCGDNIH4_5016: Penicillin-binding protein [K03587; EC 3.4.16.4]
- GbCGDNIH4_1652: NADH dehydrogenase [K03885; EC 1.6.5.9]
- GbCGDNIH4_0281: Multimodular transpeptidase-transglycosylase PBP 1A [K05366; EC 2.4.99.28, 3.4.16.4]
- GbCGDNIH4_0369: Multimodular transpeptidase-transglycosylase PBP 1A [K05366; EC 2.4.99.28, 3.4.16.4]
- GbCGDNIH4_2355: Multimodular transpeptidase-transglycosylase [K05367; EC 2.4.99.28]
- GbCGDNIH4_1467: Cell elongation specific D,D-transpeptidase [K05515; EC 3.4.16.4]
- GbCGDNIH4_1072: D-alanyl-D-alanine serine-type carboxypeptidase [K07258; EC 3.4.16.4]
- GbCGDNIH4_1651: D-alanyl-D-alanine serine-type carboxypeptidase [K07258; EC 3.4.16.4]
- GbCGDNIH4_1910: Cytochrome c [K08738]
- GbCGDNIH4_1992: Cytochrome c [K08738]
- GbCGDNIH4_0345: MoxJ protein precursor [K16254]
- GbCGDNIH4_0346: Cytochrome c-L precursor [K16255]
- GbCGDNIH4_0350: putative secreted protein [K16256]
- GbCGDNIH4_0351: Hypothetical protein [K16257]
- GbCGDNIH4_0352: Hypothetical protein [K16258]
- GbCGDNIH4_0353: Hypothetical protein [K16259]
- GbCGDNIH4_0241: NADH-ubiquinone oxidoreductase 39-40 kDa subunit -like protein [K28561; EC 1.-.-.-]

Name of this pathway: Metabolic pathways - Granulibacter bethesdensis CGDNIH4
KEGG pathway gbs01100

Modules complete in this genome:
- Valine/isoleucine biosynthesis, pyruvate => valine / 2-oxobutanoate => isoleucine (M00019)
- Cysteine biosynthesis, serine => cysteine (M00021)
- Shikimate pathway, phosphoenolpyruvate + erythrose-4P => chorismate (M00022)
- Tryptophan biosynthesis, chorismate => tryptophan (M00023)
- Histidine biosynthesis, PRPP => histidine (M00026)
- Ornithine biosynthesis, glutamate => ornithine (M00028)
- Formaldehyde assimilation, serine pathway (M00346)
- De novo purine biosynthesis, PRPP + glutamine => IMP (M00048)
- Adenine ribonucleotide biosynthesis, IMP => ADP,ATP (M00049)
- Guanine ribonucleotide biosynthesis, IMP => GDP,GTP (M00050)
- Pyrimidine ribonucleotide biosynthesis, UMP => UDP/UTP,CDP/CTP (M00052)
- Polyamine biosynthesis, arginine => ornithine => putrescine (M00134)
- Deoxyribonucleotide biosynthesis, ADP/GDP/CDP/UDP => dATP/dGTP/dCTP/dUTP (M00053)
- C1-unit interconversion, prokaryotes (M00140)
- NADH:quinone oxidoreductase, prokaryotes (M00144)
- Succinate dehydrogenase, prokaryotes (M00149)
- Citrate cycle, first carbon oxidation, oxaloacetate => 2-oxoglutarate (M00010)
- Citrate cycle, second carbon oxidation, 2-oxoglutarate => oxaloacetate (M00011)
- Glyoxylate cycle (M00012)
- Glycolysis, core module involving three-carbon compounds (M00002)
- Pentose phosphate pathway (Pentose phosphate cycle) (M00004)
- PRPP biosynthesis, ribose-5P => PRPP (M00005)
- Pentose phosphate pathway, oxidative phase, glucose-6P => ribulose-5P (M00006)
- NAD biosynthesis, aspartate => quinolinate => NAD (M00115)
- Glutathione biosynthesis, glutamate => glutathione (M00118)
- Pentose phosphate pathway, non-oxidative phase, fructose-6P => ribose-5P (M00007)
- Entner-Doudoroff pathway, glucose-6P => glyceraldehyde-3P + pyruvate (M00008)
- Citrate cycle (TCA cycle, Krebs cycle) (M00009)
- Proline biosynthesis, glutamate => proline (M00015)
- Lysine biosynthesis, succinyl-DAP pathway, aspartate => lysine (M00016)
- Threonine biosynthesis, aspartate => homoserine => threonine (M00018)
- Coenzyme A biosynthesis, pantothenate => CoA (M00120)
- Biotin biosynthesis, pimeloyl-ACP/CoA => biotin (M00123)
- Assimilatory sulfate reduction, sulfate => H2S (M00176)
- Cytochrome c oxidase, prokaryotes (M00155)
- Betaine biosynthesis, choline => betaine (M00555)
- Cytochrome o ubiquinol oxidase (M00417)
- Assimilatory nitrate reduction, nitrate => ammonia (M00531)
- Trehalose biosynthesis, D-glucose-1P => trehalose (M00565)
- Isoleucine biosynthesis, threonine => 2-oxobutanoate => isoleucine (M00570)
- Leucine biosynthesis, 2-oxoisovalerate => 2-oxoisocaproate (M00432)
- Fatty acid biosynthesis, initiation (M00082)
- Fatty acid biosynthesis, elongation (M00083)
- CAM (Crassulacean acid metabolism), dark (M00168)
- Pyruvate oxidation, pyruvate => acetyl-CoA (M00307)
- Phosphatidylcholine (PC) biosynthesis, PE => PC (M00091)
- Phosphatidylethanolamine (PE) biosynthesis, PA => PS => PE (M00093)
- Arginine biosynthesis, ornithine => arginine (M00844)
- dTDP-L-Rha biosynthesis, Glc-1P => dTDP-L-Rha (M00793)
- Glycogen biosynthesis, glucose-1P => glycogen/starch (M00854)
- Lipoic acid biosynthesis, plants and bacteria, octanoyl-ACP => dihydrolipoyl-E2/H (M00881)
- Molybdenum cofactor biosynthesis, GTP => molybdenum cofactor (M00880)
- Pyrimidine deoxyribonucleotide biosynthesis, UDP => dTTP (M00938)
- Betaine degradation, bacteria, betaine => pyruvate (M00975)
- Proline degradation, proline => glutamate (M00970)
- UDP-GlcNAc biosynthesis, prokaryotes, Fru-6P => UDP-GlcNAc (M00909)
- Thiamine salvage pathway, HMP/HET => TMP (M00899)
- UDP-MurNAc biosynthesis, Fru-6P => UDP-MurNAc (M00995)
- UDP-GlcA/GalA biosynthesis, UDP-Glc => UDP-GlcA => UDP-GalA (M00999)
- Ornithine-ammonia cycle (M00978)
- GDP-Man biosynthesis, Fru-6P => GDP-Man (M01000)
- GDP-D-Rha biosynthesis, GDP-Man => GDP-D-Rha (M01018)

Related pathways:
- Glycolysis / Gluconeogenesis; Citrate cycle (TCA cycle); Pentose phosphate pathway; Pentose and glucuronate interconversions; Fructose and mannose metabolism; Galactose metabolism; Ascorbate and aldarate metabolism; Fatty acid biosynthesis; Fatty acid degradation; Ubiquinone and other terpenoid-quinone biosynthesis; Oxidative phosphorylation; Arginine biosynthesis; Purine metabolism; Pyrimidine metabolism; Alanine, aspartate and glutamate metabolism; Glycine, serine and threonine metabolism; Monobactam biosynthesis; Cysteine and methionine metabolism; Valine, leucine and isoleucine degradation; Valine, leucine and isoleucine biosynthesis; Lysine biosynthesis; Lysine degradation; Arginine and proline metabolism; Carbapenem biosynthesis; Histidine metabolism; Tyrosine metabolism; Phenylalanine metabolism; Chlorocyclohexane and chlorobenzene degradation; Benzoate degradation; Fluorobenzoate degradation; Tryptophan metabolism; Phenylalanine, tyrosine and tryptophan biosynthesis; Novobiocin biosynthesis; beta-Alanine metabolism; Phosphonate and phosphinate metabolism; Selenocompound metabolism; Cyanoamino acid metabolism; D-Amino acid metabolism; Glutathione metabolism; Starch and sucrose metabolism; Amino sugar and nucleotide sugar metabolism; Streptomycin biosynthesis; Polyketide sugar unit biosynthesis; Acarbose and validamycin biosynthesis; Lipopolysaccharide biosynthesis; O-Antigen nucleotide sugar biosynthesis; Exopolysaccharide biosynthesis; Peptidoglycan biosynthesis; Teichoic acid biosynthesis; Glycerolipid metabolism; Inositol phosphate metabolism; Glycerophospholipid metabolism; Pyruvate metabolism; Toluene degradation; Aminobenzoate degradation; Glyoxylate and dicarboxylate metabolism; Nitrotoluene degradation; Propanoate metabolism; Styrene degradation; Butanoate metabolism; C5-Branched dibasic acid metabolism; One carbon pool by folate; Methane metabolism; Carbon fixation by Calvin cycle; Other carbon fixation pathways; Thiamine metabolism; Riboflavin metabolism; Vitamin B6 metabolism; Nicotinate and nicotinamide metabolism; Pantothenate and CoA biosynthesis; Biotin metabolism; Lipoic acid metabolism; Folate biosynthesis; Atrazine degradation; Porphyrin metabolism; Terpenoid backbone biosynthesis; Limonene degradation; Carotenoid biosynthesis; Sesquiterpenoid and triterpenoid biosynthesis; Nitrogen metabolism; Sulfur metabolism; Caprolactam degradation; Biosynthesis of various other secondary metabolites; Biosynthesis of various plant secondary metabolites; Biosynthesis of unsaturated fatty acids
